adenosine nucleotides degradation I in Lactobacillus ultunensis DSM 16047
Subsystem of Generated by homology with MetaCyc database (JunGeng/Microbiota-D3), a genome-scale metabolic model of Lactobacillus ultunensis DSM 16047. It holds 3 reactions and 2 genes.

1. inosine nucleosidase, EC 3.2.2.2
   inosine + H2O => D-Ribose + hypoxanthine  (system)
   Genes: WP_040529328.1
   Rhea 16658; KEGG R01770

2. IMP dehydrogenase;inosine-5'-monophosphate dehydrogenase;inosine 5'-monophosphate dehydrogenase, EC 1.1.1.205
   IMP + NAD+ + H2O <=> NADH + H+ + XMP  (system)
   Genes: WP_007126667.1
   Rhea 11711; KEGG R01130

3. xanthosine nucleosidase, EC 3.2.2.1
   H2O + xanthosine => D-Ribose + xanthine  (system)
   Genes: WP_040529328.1
   Rhea 27995; KEGG R02143